Porphyrin and chlorophyll metabolism in Aspergillus fumigatus Af293
Subsystem of 1-D-2-2s-3 (bnsb-lab-iith/NAViFluX), a genome-scale metabolic model of Aspergillus fumigatus Af293. It holds 10 reactions and 10 genes.
The model file names no subsystems; reactions are grouped by the subsystem or pathway that their identifiers have in BiGG, VMH, KEGG or MetaCyc, so a group may be only a fragment of its pathway.

1. protoporphyrinogen-IX:oxygen oxidoreductase (R2108), EC 1.3.3.4
   3 oxygen + protoporphyrinogen => 3 H2O2 + protoporphyrin  (mitochondrion)
   Genes: hem14 [AFUA_6G08440]

2. protoheme ferro-lyase (protoporphyrin-forming) (R2115), EC 4.99.1.1
   Fe2+ + protoporphyrin => heme b  (mitochondrion)
   Genes: AFUA_5G07750

3. (2E,6E)-farnesyl-diphosphate:protoheme IX farnesyltranstransferase (R2111), EC 2.5.1.141
   H2O + 2-trans,6-trans-farnesyl diphosphate + heme b => diphosphate + Heme O  (mitochondrion)
   Genes: cox10 [AFUA_4G08340]

4. 5-aminolevulinate hydro-lyase (adding 5-aminolevulinate and cyclizing; porphobilinogen-forming) (R2117), EC 4.2.1.24
   2 5-aminolevulinate => 2 H2O + porphobilinogen  (cytosol)
   Genes: AFUA_1G08760

5. porphobilinogen:(4-[2-carboxyethyl]-3-[carboxymethyl]pyrrol-2-yl)methyltransferase (hydrolysing); porphobilinogen ammonia-lyase (polymerizing) (R2116), EC 2.5.1.61
   H2O + 4 porphobilinogen => 4 NH3 + hydroxymethylbilane  (cytosol)
   Genes: AFUA_3G13120 or AFUA_5G11760

6. Hydroxymethylbilane hydro-lyase(cyclizing) (R2123), EC 4.2.1.75
   hydroxymethylbilane => H2O + uroporphyrinogen III  (cytosol)
   Genes: AFUA_6G12800

7. Uroporphyrinogen-III carboxy-lyase (R2121), EC 4.1.1.37
   uroporphyrinogen III => 4 CO2 + coproporphyrinogen III  (cytosol)
   Genes: AFUA_1G05060

8. Coproporphyrinogen:oxygen oxidoreductase(decarboxylating) (R2114), EC 1.3.3.3
   oxygen + coproporphyrinogen III => 2 CO2 + 2 H2O + protoporphyrinogen  (cytosol)
   Genes: hem13 [AFUA_1G07480]

9. S-adenosyl-L-methionine:uroporphyrin-III C-methyltransferase (R2122), EC 2.1.1.107
   2 S-adenosyl-L-methionine + uroporphyrinogen III => 2 S-adenosyl-L-homocysteine + precorrin-2  (cytosol)
   Genes: AFUA_3G06600

10. protoporphyrinogen-IX:oxygen oxidoreductase (R2118), EC 1.3.3.4
   3 oxygen + 2 protoporphyrinogen => 6 H2O + 2 protoporphyrin  (mitochondrion)
   Genes: hem14 [AFUA_6G08440]

Genes: hem14, cox10, hem13, AFUA_5G07750, AFUA_3G13120, AFUA_5G11760, AFUA_1G08760, AFUA_1G05060, AFUA_3G06600, AFUA_6G12800